Tryptophan metabolism in Helicobacter pylori Shi169
Subsystem of AGORA2 Helicobacter pylori Shi169, a genome-scale metabolic model of Helicobacter pylori Shi169, version 2.01. It holds 13 reactions and 20 genes.
Reactions are grouped by the subsystem they have in other AGORA2 strains.

reaction | equation | compartment | EC | gene rule | PMID
Acetyl Coenzyme A C-Acetyltransferase | 2 Acetyl-CoA ⇌ Acetoacetyl-CoA + CoA | cytoplasm | 2.3.1.9 | HPSH169_RS03445 or WP_001006896.1 or HPSH169_RS03445 | -
2-Aminomuconate Reductase | 2-aminomuconate(2-) + H2O + H+ + NADPH → 2-oxoadipate(2-) + NADP+ + Ammonium | cytoplasm | 1.5.1.- | WP_001169361.1 | -
anthranilate synthase | chorismate + L-glutamine → anthranilate + L-glutamate + H+ + Pyruvate | cytoplasm | 4.1.3.27 | 1163741.3.1284_2.peg or 1163741.3.1285_1.peg | -
anthranilate phosphoribosyltransferase | anthranilate + 5-Phospho-alpha-D-ribose 1-diphosphate → Diphosphate + N-(5-Phospho-D-ribosyl)anthranilate | cytoplasm | 2.4.2.18 | 1163741.3.1283_5.peg | -
phosphoribosylanthranilate isomerase | N-(5-Phospho-D-ribosyl)anthranilate ⇌ 1-(2-Carboxyphenylamino)-1-deoxy-D-ribulose 5-phosphate | cytoplasm | 5.3.1.24 | 1163741.3.1282_9_6.peg | -
indole-3-glycerol-phosphate synthase | 1-(2-Carboxyphenylamino)-1-deoxy-D-ribulose 5-phosphate + H+ → C-(3-Indolyl)-glycerol 3-phosphate + CO2 + H2O | cytoplasm | 4.1.1.48 | 1163741.3.1282_9_6.peg | -
tryptophan synthase (indoleglycerol phosphate) | C-(3-Indolyl)-glycerol 3-phosphate + L-serine → Glyceraldehyde 3-phosphate + H2O + L-tryptophan | cytoplasm | 4.2.1.20 | 1163741.3.1280_10.peg or 1163741.3.1281_11.peg | -
(1S,2R)-1-C-(indol-3-yl)glycerol 3-phosphate | C-(3-Indolyl)-glycerol 3-phosphate ⇌ Glyceraldehyde 3-phosphate + Indole | cytoplasm | 4.2.1.20 | (HPSH169_RS06250 and HPSH169_RS06255) or HPSH169_RS00785 | -
tryptophan synthase (indole) | Indole + L-serine → H2O + L-tryptophan | cytoplasm | 4.2.1.122, 4.2.1.20 | (HPSH169_RS06250 and HPSH169_RS06255) or HPSH169_RS00785 | -
anthranilate synthase 2 | chorismate + Ammonium → anthranilate + H2O + H+ + Pyruvate | cytoplasm | 4.1.3.27 | HPSH169_RS06270 and HPSH169_RS06275 | -
5-(2-Formylethyl)-4,6-dihydroxypicolinate: NADP+ Oxidoreductase | 5-(beta-Formylethyl)-4,6-dihydroxypicolinate + H2O + NADP+ ⇌ 5-(beta-Carboxyethyl)-4,6-dihydroxypicolinate + 2 H+ + NADPH | cytoplasm | - | HPSH169_RS05780 or WP_000860913.1 | -
5-(2-Formylethyl)-4,6-dihydroxypicolinate: NAD+ Oxidoreductase | 5-(beta-Formylethyl)-4,6-dihydroxypicolinate + H2O + NAD+ ⇌ 5-(beta-Carboxyethyl)-4,6-dihydroxypicolinate + 2 H+ + NADH | cytoplasm | - | HPSH169_RS05780 or WP_000860913.1 | -
Catalase | 2 3-hydroxyanthranilate + 4 O2 → Cinnavalininate + 2 Hydrogen peroxide + 4 H+ + 2 superoxide | cytoplasm | 1.11.1.6 | WP_000724190.1 or HPSH169_RS02450 or WP_000247327.1 or HPSH169_RS04355 | -

Genes: HPSH169_RS03445, WP_001006896.1, WP_001169361.1, 1163741.3.1283_5.peg, 1163741.3.1284_2.peg, 1163741.3.1285_1.peg, HPSH169_RS06270, HPSH169_RS06275, HPSH169_RS05780, WP_000860913.1, WP_000724190.1, HPSH169_RS02450, WP_000247327.1, HPSH169_RS04355, 1163741.3.1282_9_6.peg, 1163741.3.1280_10.peg, 1163741.3.1281_11.peg, HPSH169_RS06250, HPSH169_RS06255, HPSH169_RS00785